# Cardiolipin Biosynthesis CL(18:2(9Z,12Z)/16:0/18:2(9Z,12Z)/22:5(7Z,10Z,13Z,16Z,19Z)) (SMP0029274, PW030151)

Organism: Homo sapiens
Category: Metabolic

## Summary
Cardiolipin (CL) is an important component of the inner mitochondrial membrane where it constitutes about 20% of the total lipid composition. It is essential for the optimal function of numerous enzymes that are involved in mitochondrial energy metabolism. (Wikipedia) Cardiolipin biosynthesis occurs mainly in the mitochondria, but there also exists an alternative synthesis route for CDP-diacylglycerol that takes place in the endoplasmic reticulum. This second route may supplement this pathway. All membrane-localized enzymes are coloured dark green in the image. First, dihydroxyacetone phosphate (or glycerone phosphate) from glycolysis is used by the cytosolic enzyme glycerol-3-phosphate dehydrogenase [NAD(+)] to synthesize sn-glycerol 3-phosphate. Second, the mitochondrial outer membrane enzyme glycerol-3-phosphate acyltransferase esterifies an acyl-group to the sn-1 position of sn-glycerol 3-phosphate to form 1-acyl-sn-glycerol 3-phosphate (lysophosphatidic acid or LPA). Third, the enzyme 1-acyl-sn-glycerol-3-phosphate acyltransferase converts LPA into phosphatidic acid (PA or 1,2-diacyl-sn-glycerol 3-phosphate) by esterifying an acyl-group to the sn-2 position of the glycerol backbone. PA is then transferred to the inner mitochondrial membrane to continue cardiolipin synthesis. Fourth, magnesium-dependent phosphatidate cytidylyltransferase catalyzes the conversion of PA into CDP-diacylglycerol. Fifth, CDP-diacylglycerol--glycerol-3-phosphate 3-phosphatidyltransferase synthesizes phosphatidylglycerophosphate (PGP). Sixth, phosphatidylglycerophosphatase and protein-tyrosine phosphatase dephosphorylates PGP to form phosphatidylglycerol (PG). Last, cardiolipin synthase catalyzes the synthesis of cardiolipin by transferring a phosphatidyl group from a second CDP-diacylglycerol to PG. It requires a divalent metal cation cofactor.

## Reactions
1. NADH + Dihydroxyacetone phosphate + Hydrogen Ion => NAD + Glycerol 3-phosphate; enzyme: Glycerol-3-phosphate dehydrogenase [NAD(+)], cytoplasmic (GPD1)
2. Linoleoyl-CoA + Glycerol 3-phosphate => Coenzyme A + LPA(18:2(9Z,12Z)/0:0); enzyme: Glycerol-3-phosphate acyltransferase 1, mitochondrial (GPAM)
3. Palmityl-CoA + LPA(18:2(9Z,12Z)/0:0) => Coenzyme A + PA(18:2(9Z,12Z)/16:0); enzyme: 1-acyl-sn-glycerol-3-phosphate acyltransferase epsilon (AGPAT5)
4. Cytidine triphosphate + PA(18:2(9Z,12Z)/16:0) => CDP-DG(18:2(9Z,12Z)/16:0) + Pyrophosphate; enzyme: Phosphatidate cytidylyltransferase 2 (CDS2); EC 2.7.7.41
5. CDP-DG(18:2(9Z,12Z)/16:0) + Glycerol 3-phosphate => Cytidine monophosphate + PGP(18:2(9Z,12Z)/16:0); enzyme: CDP-diacylglycerol--glycerol-3-phosphate 3-phosphatidyltransferase, mitochondrial (PGS1); EC 2.7.8.5
6. Water + PGP(18:2(9Z,12Z)/16:0) => PG(18:2(9Z,12Z)/16:0) + Phosphate; enzyme: Phosphatidylglycerophosphatase and protein-tyrosine phosphatase 1 (PTPMT1)
7. PG(18:2(9Z,12Z)/16:0) + CDP-DG(18:2(9Z,12Z)/22:5(7Z,10Z,13Z,16Z,19Z)) => Cytidine monophosphate + CL(18:2(9Z,12Z)/16:0/18:2(9Z,12Z)/22:5(7Z,10Z,13Z,16Z,19Z)); enzyme: Cardiolipin synthase (CRLS1)

## Linked pathways
Glycolysis via Dihydroxyacetone phosphate

## Proteins
Phosphatidate cytidylyltransferase 2 (CDS2, O95674); Cardiolipin synthase (CRLS1, Q9UJA2); CDP-diacylglycerol--glycerol-3-phosphate 3-phosphatidyltransferase, mitochondrial (PGS1, Q32NB8); Glycerol-3-phosphate acyltransferase 1, mitochondrial (GPAM, Q9HCL2); Glycerol-3-phosphate dehydrogenase [NAD(+)], cytoplasmic (GPD1, P21695); Phosphatidylglycerophosphatase and protein-tyrosine phosphatase 1 (PTPMT1, Q8WUK0); 1-acyl-sn-glycerol-3-phosphate acyltransferase epsilon (AGPAT5, Q9NUQ2)

## Metabolites
CDP-DG(18:2(9Z,12Z)/16:0); CDP-DG(18:2(9Z,12Z)/22:5(7Z,10Z,13Z,16Z,19Z)); CL(18:2(9Z,12Z)/16:0/18:2(9Z,12Z)/22:5(7Z,10Z,13Z,16Z,19Z)); Coenzyme A; Cytidine monophosphate; Cytidine triphosphate; Dihydroxyacetone phosphate; Glycerol 3-phosphate; Hydrogen Ion; LPA(18:2(9Z,12Z)/0:0); Linoleoyl-CoA; NAD; NADH; PA(18:2(9Z,12Z)/16:0); PG(18:2(9Z,12Z)/16:0); PGP(18:2(9Z,12Z)/16:0); Palmityl-CoA; Phosphate; Pyrophosphate; Water

## References
PMID 16678169, PMID 21173190, PMID 22409430, PMID 18238778, PMID 16460752, PMID 24549054, PMID 7772607, PMID 14702039, PMID 17974005